A KEGG organism pathway
Organism: Escherichia coli K-12 DH10B (Prokaryotes > Bacteria > Enterobacteria > Escherichia)
Genes are placed on KEGG's reference pathway by orthology. The organism may not use every step.

## Reaction sequence 1
(1) L-Glutamate => gamma-L-Glutamyl-L-cysteine. ATP + L-Glutamate + L-Cysteine <=> ADP + Orthophosphate + gamma-L-Glutamyl-L-cysteine (R00894, EC 6.3.2.2). Catalysed by glutamate---cysteine ligase: gshA (ECDH10B_2856); glutamate---cysteine ligase / carboxylate-amine ligase: ybdK (ECDH10B_0539), ybdK (ECDH10B_0647).
(2) gamma-L-Glutamyl-L-cysteine => Glutathione. ATP + gamma-L-Glutamyl-L-cysteine + Glycine <=> ADP + Orthophosphate + Glutathione (R00497, EC 6.3.2.3). Catalysed by glutathione synthase: gshB (ECDH10B_3122).

## Further reactions
- 5-Oxoproline => L-Glutamate. ATP + 5-Oxoproline + 2 H2O <=> ADP + Orthophosphate + L-Glutamate (R00251, EC 3.5.2.9). Catalysed by 5-oxoprolinase (ATP-hydrolysing) subunit A: ybgL (ECDH10B_0780); 5-oxoprolinase (ATP-hydrolysing) subunit B: ybgJ (ECDH10B_0778); 5-oxoprolinase (ATP-hydrolysing) subunit C: ybgK (ECDH10B_0779).
- NADPH + Glutathione disulfide => NADP+ + Glutathione. 2 Glutathione + NADP+ <=> Glutathione disulfide + NADPH + H+ (R00115, EC 1.8.1.7). Catalysed by glutathione reductase (NADPH): gor (ECDH10B_3676).
- Glutathione => Glutathione disulfide. Hydrogen peroxide + 2 Glutathione <=> Glutathione disulfide + 2 H2O (R00274, EC 1.11.1.9). Catalysed by glutathione peroxidase: btuE (ECDH10B_1846).
- Glutathione => Cys-Gly + L-Glutamate. Glutathione + H2O <=> Cys-Gly + L-Glutamate (R00494, EC 3.4.19.13). Catalysed by gamma-glutamyltranspeptidase / glutathione hydrolase: ggt (ECDH10B_3621).
- Cys-Gly => Glycine + L-Cysteine. Cys-Gly + H2O <=> L-Cysteine + Glycine (R00899, EC 3.4.11.1, 3.4.11.2, 3.4.11.23, 3.4.13.-). Catalysed by leucyl aminopeptidase: pepA (ECDH10B_4453); aminopeptidase N: pepN (ECDH10B_1002); dipeptidase D: pepD (ECDH10B_0219); PepB aminopeptidase: pepB (ECDH10B_2690).
- Glutathione + L-Amino acid => (5-L-Glutamyl)-L-amino acid + Cys-Gly. Glutathione + L-Amino acid <=> Cys-Gly + (5-L-Glutamyl)-L-amino acid (R01262, EC 2.3.2.2). Catalysed by gamma-glutamyltranspeptidase / glutathione hydrolase: ggt.
- Spermidine + Glutathione => Glutathionylspermidine. ATP + Glutathione + Spermidine <=> ADP + Orthophosphate + Glutathionylspermidine (R01917, EC 6.3.1.8). Catalysed by glutathionylspermidine amidase/synthetase: gss (ECDH10B_3165).
- Glutathionylspermidine => Spermidine + Glutathione. Glutathionylspermidine + H2O <=> Glutathione + Spermidine (R01918, EC 3.5.1.78). Catalysed by glutathionylspermidine amidase/synthetase: gss.
- RX + Glutathione => R-S-Glutathione. RX + Glutathione <=> Halide + R-S-Glutathione (R03522, EC 2.5.1.18). Catalysed by glutathione S-transferase: yliJ (ECDH10B_0907), gst (ECDH10B_1769), yfcF (ECDH10B_2463).
- R-S-Glutathione => R-S-Cysteinylglycine + L-Glutamate. R-S-Glutathione + H2O <=> R-S-Cysteinylglycine + L-Glutamate (R03916, EC 2.3.2.2). Catalysed by gamma-glutamyltranspeptidase / glutathione hydrolase: ggt.
- R-S-Cysteinylglycine => S-Substituted L-cysteine + Glycine. R-S-Cysteinylglycine + H2O <=> S-Substituted L-cysteine + Glycine (R04951, EC 3.4.11.1, 3.4.11.2, 3.4.11.23, 3.4.13.-). Catalysed by leucyl aminopeptidase: pepA; aminopeptidase N: pepN; dipeptidase D: pepD; PepB aminopeptidase: pepB.
- Glutathione <=> Cys-Gly + 5-Oxoproline (R11861, EC 4.3.2.7). Catalysed by glutathione-specific gamma-glutamylcyclotransferase: chaC (ECDH10B_1277).
- NADP+ => NADPH. Isocitrate + NADP+ <=> 2-Oxoglutarate + CO2 + NADPH + H+ (R00267, EC 1.1.1.42). Catalysed by isocitrate dehydrogenase: icd (ECDH10B_1208).
- NADP+ => NADPH. 6-Phospho-D-gluconate + NADP+ <=> D-Ribulose 5-phosphate + CO2 + NADPH + H+ (R01528, EC 1.1.1.44). Catalysed by 6-phosphogluconate dehydrogenase: gnd (ECDH10B_2177).
- NADP+ => NADPH. beta-D-Glucose 6-phosphate + NADP+ <=> D-Glucono-1,5-lactone 6-phosphate + NADPH + H+ (R02736, EC 1.1.1.363, 1.1.1.49). Catalysed by glucose-6-phosphate 1-dehydrogenase: zwf (ECDH10B_1993).
- L-Ornithine => Putrescine. L-Ornithine <=> Putrescine + CO2 (R00670, EC 4.1.1.17). Catalysed by ornithine decarboxylase: speF (ECDH10B_0759), speC (ECDH10B_3148).
- Putrescine => Spermidine. S-Adenosylmethioninamine + Putrescine <=> 5'-Methylthioadenosine + Spermidine (R01920, EC 2.5.1.16). Catalysed by spermidine synthase: speE (ECDH10B_0101).
- Cadaverine => Aminopropylcadaverine. S-Adenosylmethioninamine + Cadaverine <=> 5'-Methylthioadenosine + Aminopropylcadaverine (R08359, EC 2.5.1.16). Catalysed by spermidine synthase: speE.

Name of this pathway: Glutathione metabolism - Escherichia coli K-12 DH10B
KEGG pathway ecd00480
Class: Metabolism > Metabolism of other amino acids

## Modules complete in this genome
- Glutathione biosynthesis, glutamate => glutathione (M00118)
